28137.14 (emmamglass/PATHGENN): Drug metabolism - other enzymes
Organism: Prevotella veroralis
9 reactions and 9 genes.
The model file names no subsystems; reactions are grouped by the subsystem or pathway that their identifiers have in BiGG, VMH, KEGG or MetaCyc, so a group may be only a fragment of its pathway.
The model names genes by KEGG entries, such as pje:CRM71_02060. These are probably homologs, not this organism's own genes.

1. 6-Methylthiopurine 5'-Monophosphate Ribonucleotide:Diphosphate Phospho-D-Ribosyltransferase (rxn11766_c), EC 2.4.2.8
   PRPP + 6-Methylmercaptopurine ⇌ 6-Methylthioinosine-5'-monophosphate + PPi + H+  (cytosol)
   Genes: pje:CRM71_02060

2. 6-Thioinosine 5'-Monophosphate:Diphosphate Phospho-D-Ribosyltransferase (rxn11765_c), EC 2.4.2.8
   Mercaptopurine + PRPP ⇌ 6-Thioinosine 5'-monophosphate + PPi + H+  (cytosol)
   Genes: pje:CRM71_02060

3. 6-thioinosine 5'-monophosphate:NAD+ oxidoreductase (rxn11768_c), EC 1.1.1.205
   H2O + NAD + 6-Thioinosine 5'-monophosphate ⇌ 6-Thioxanthine 5'-monophosphate + NADH + H+  (cytosol)
   Genes: pdn:HMPREF9137_0247

4. 6-Thioxanthine 5'-Monophosphate:L-Glutamine Amido-Ligase (Amp-Forming) (rxn11772_c), EC 6.3.5.2
   6-Thioxanthine 5'-monophosphate + H2O + ATP + L-Glutamine ⇌ 6-Thioguanosine monophosphate + PPi + AMP + L-Glutamate + 3 H+  (cytosol)
   Genes: pmz:HMPREF0659_A5937

5. 6-Thioguanosine Monophosphate:Diphosphate Phospho-D-Ribosyltransferase (rxn11773_c), EC 2.4.2.8
   Thioguanine + PRPP ⇌ 6-Thioguanosine monophosphate + PPi + H+  (cytosol)
   Genes: pje:CRM71_02060

6. 5'-deoxy-5-fluorocytidine aminohydrolase (rxn11749_c), EC 3.5.4.5
   5'-Deoxy-5-fluorocytidine + H2O + H+ ⇌ Doxifluridine + NH3  (cytosol)
   Genes: pje:CRM71_08020 or dau:Daud_2046

7. ATP:5-fluorodeoxyuridine 5'-phosphotransferase (rxn11761_c), EC 2.7.1.21
   Floxuridine + ATP ⇌ 5-Fluorodeoxyuridine monophosphate + ADP + H+  (cytosol)
   Genes: pmz:HMPREF0659_A5428

8. 5-fluorouridine:phosphate alpha-D-ribosyltransferase (rxn11757_c), EC 2.4.2.3
   5-FU + Ribose 1-phosphate → 5-Fluorouridine + Phosphate  (cytosol)
   Genes: pfus:ADJ77_08725

9. ATP:5-fluorouridine 5'-phosphotransferase (rxn11760_c), EC 2.7.1.48
   5-Fluorouridine + ATP ⇌ 5-Fluorouridine monophosphate + ADP + H+  (cytosol)
   Genes: pfus:ADJ77_10830 or pdn:HMPREF9137_0565